AGORA2 Escherichia coli KTE66: Fatty acid oxidation
Organism: Escherichia coli KTE66
22 reactions and 27 genes.

1. acetyl-CoA C-acyltransferase (butanoyl-CoA) (r), EC 2.3.1.16
   Acetyl-CoA + Butanoyl-CoA ⇌ 3-Oxohexanoyl-CoA + CoA  (cytosol)
   Genes: (A1U5_RS14535 or A1U5_RS10065 or WP_001559539.1 or WP_000438740.1 or A1U5_RS01550) or (A1U5_RS07325 or WP_000656041.1 or A1U5_RS01550 or WP_001154415.1 or A1U5_RS14535 or A1U5_RS10065)

2. acetyl-CoA C-acyltransferase (hexanoyl-CoA) (r), EC 2.3.1.16
   Acetyl-CoA + Hexanoyl-CoA (n-C6:0CoA) ⇌ 3-Oxooctanoyl-CoA + CoA  (cytosol)
   Genes: WP_000438740.1 or A1U5_RS01550 or A1U5_RS14535 or WP_001559539.1 or A1U5_RS10065

3. acetyl-CoA C-acyltransferase (octanoyl-CoA) (r), EC 2.3.1.16
   Acetyl-CoA + Octanoyl-CoA (n-C8:0CoA) ⇌ 3-Oxodecanoyl-CoA + CoA  (cytosol)
   Genes: A1U5_RS01550 or WP_000438740.1 or A1U5_RS10065 or WP_001559539.1 or A1U5_RS14535

4. acetyl-CoA C-acyltransferase (decanoyl-CoA) (r), EC 2.3.1.16
   Acetyl-CoA + Decanoyl-CoA (n-C10:0CoA) ⇌ 3-Oxododecanoyl-CoA + CoA  (cytosol)
   Genes: A1U5_RS10065 or WP_001559539.1 or A1U5_RS14535 or A1U5_RS01550 or WP_000438740.1

5. acetyl-CoA C-acyltransferase (dodecanoyl-CoA) (r), EC 2.3.1.16
   Acetyl-CoA + Dodecanoyl-CoA (n-C12:0CoA) ⇌ 3-Oxotetradecanoyl-CoA + CoA  (cytosol)
   Genes: A1U5_RS01550 or WP_000438740.1 or A1U5_RS10065 or WP_001559539.1 or A1U5_RS14535

6. acetyl-CoA C-acyltransferase (tetradecanoyl-CoA) (r), EC 2.3.1.16
   Acetyl-CoA + Tetradecanoyl-CoA (n-C14:0CoA) ⇌ 3-oxopalmitoyl-CoA(4-) + CoA  (cytosol)
   Genes: A1U5_RS01550 or WP_000438740.1 or WP_001559539.1 or A1U5_RS10065 or A1U5_RS14535

7. O-Acylcarnitine acylhydrolase
   H2O + O-Acylcarnitine ⇌ R total + L-Carnitine + H+  (cytosol)
   Genes: A1U5_RS18050 or WP_000815435.1

8. crotonobetainyl-CoA: carnitine CoA transferase, EC 2.8.3.21
   L-Carnitine + crotonobetainyl-CoA ⇌ L-Carnitinyl-CoA + crotonobetaine  (cytosol)
   Genes: A1U5_RS21700

9. Butyrobetainyl-CoA conversion to crotonobetainyl-CoA
   gamma-butyrobetainyl-CoA + NAD+ ⇌ crotonobetainyl-CoA + H+ + NADH  (cytosol)

10. Acylcoa Hydrolase, Cis, Cis-11, 14-Eicosadienoyl Coenzyme A
   cis,cis-11,14-eicosadienoyl-CoA + H2O → CoA + Cis,Cis-11,14-Eicosadienoic Acid + H+  (cytosol)
   Genes: WP_001559457.1 or A1U5_RS20095 or WP_001558687.1 or A1U5_RS11170

11. (13Z,16Z)-Docosadi-13,16-enoyl-CoA hydrolase
   (13Z,16Z)-Docosadi-13,16-enoyl-CoA + H2O ⇌ CoA + 13,16-Docosadienoic acid + 2 H+  (cytosol)
   Genes: WP_001559457.1 or WP_001558687.1 or A1U5_RS20095 or A1U5_RS11170

12. fatty-acyl-ACP hydrolase, EC 3.1.2.21
   H2O + Octanoyl-ACP (n-C8:0ACP) → acyl carrier protein + H+ + octanoate (n-C8:0)  (cytosol)
   Genes: A1U5_RS11170 or WP_001559457.1 or WP_001558687.1 or A1U5_RS20095

13. Acetyl Coenzyme A Acp Transacylase, EC 2.3.1.38
   acyl carrier protein + Acetyl-CoA ⇌ Acetyl-ACP + CoA  (cytosol)
   Genes: A1U5_RS16495 and A1U5_RS16475

14. fatty-acyl-ACP hydrolase
   Decanoyl-ACP (n-C10:0ACP) + H2O ⇌ acyl carrier protein + caprate + H+  (cytosol)
   Genes: WP_001559457.1 or A1U5_RS20095 or WP_001558687.1 or A1U5_RS11170

15. Malonyl Coenzyme A-Acp Transacylase, EC 2.3.1.85
   acyl carrier protein + Malonyl-CoA ⇌ CoA + Malonyl-[acyl-carrier protein]  (cytosol)
   Genes: A1U5_RS16490

16. (3S)-3-Hydroxyacyl-CoA:NAD+ oxidoreductase
   (S)-3-Hydroxyacyl-CoA + NAD+ ⇌ 3-Oxoacyl-CoA + H+ + NADH  (cytosol)
   Genes: A1U5_RS14540 or A1U5_RS10070 or A1U5_RS01545

17. (S)-3-Hydroxybutanoyl-CoA:NADP+ oxidoreductase
   3-Hydroxybutanoyl-CoA + NADP+ ⇌ Acetoacetyl-CoA + 2 H+ + NADPH  (cytosol)
   Genes: WP_001192841.1 or A1U5_RS14540

18. Palmitoyl Coenzyme A Hydrolase, EC 3.1.2.2
   clupanodonyl CoA + H2O → clupanodonic acid + CoA + H+  (cytosol)
   Genes: A1U5_RS11170 or WP_001558687.1 or WP_001559457.1 or A1U5_RS20095

19. Palmitoyl Coenzyme A Hydrolase, EC 3.1.2.2
   11Z,14Z,17Z-Eicosatrienoyl Coenzyme A + H2O → 11,14,17-Eicosatrienoic acid + CoA + H+  (cytosol)
   Genes: WP_001558687.1 or WP_001559457.1 or A1U5_RS20095 or A1U5_RS11170

20. Palmitoyl Coenzyme A Hydrolase, EC 3.1.2.2
   adrenyl coenzyme A + H2O → adrenic acid + CoA + H+  (cytosol)
   Genes: WP_001558687.1 or WP_001559457.1 or A1U5_RS20095 or A1U5_RS11170

21. Palmitoyl-CoA:retinol O-acyltransferase
   O2 + Palmitoyl-CoA (n-C16:0CoA) + All-trans-Retinol → Retinyl Palmitate + CoA + H2O  (cytosol)
   Genes: WP_000086716.1 or WP_001559569.1 or A1U5_RS10500

22. (5-Glutamyl)-Peptide:Amino-Acid 5-Glutamyltransferase Arachidonic Acid Metabolism, EC 3.4.19.14
   H2O + leukotriene C4(2-) ⇌ L-glutamate + Leukotriene D4  (cytosol)
   Genes: WP_001558883.1 or WP_001558472.1

Genes: A1U5_RS14535, A1U5_RS10065, WP_001559539.1, WP_000438740.1, A1U5_RS01550, A1U5_RS07325, WP_000656041.1, WP_001154415.1, A1U5_RS18050, WP_000815435.1, A1U5_RS16495, A1U5_RS16475, WP_001559457.1, A1U5_RS20095, WP_001558687.1, A1U5_RS11170, A1U5_RS21700, A1U5_RS14540, A1U5_RS10070, A1U5_RS01545, WP_001192841.1, A1U5_RS16490, WP_000086716.1, WP_001559569.1, A1U5_RS10500, WP_001558883.1, WP_001558472.1